Porphyrin and chlorophyll metabolism in an organism or community that the file does not name
Subsystem of Mycoplasma_L_sp__MAG_03__testmultiplegenomes_RAST_fbamodel_SEED_model (TheMEMOLab/SalmonMicrobialGenomeAtlas_SMGA), a genome-scale metabolic model of an organism or community that the file does not name. It holds 12 reactions.
The model file names no subsystems; reactions are grouped by the subsystem or pathway that their identifiers have in BiGG, VMH, KEGG or MetaCyc, so a group may be only a fragment of its pathway.

reaction | equation | compartment | EC | gene rule | PMID
rxn00029_c0: 5 aminolevulinate hydro lyase adding 5 aminolevulinate and cyclizing porphobilinogen forming | 2 5-Aminolevulinate → Porphobilinogen + H+ + 2 H2O | cytosol_0 | 4.2.1.24 | unknown gene | -
rxn00060_c0: porphobilinogen 4 2 carboxyethyl 3 carboxymethylpyrrol 2 ylmethyltransferase hydrolysing | 4 Porphobilinogen + H2O → 4 NH3 + Hydroxymethylbilane | cytosol_0 | 2.5.1.61, 4.3.1.8 | unknown gene | -
rxn02264_c0: Hydroxymethylbilane hydro-lyase(cyclizing) | Hydroxymethylbilane → UroporphyrinogenIII + H2O | cytosol_0 | 4.2.1.75 | unknown gene | -
rxn02287_c0: S-Adenosyl-L-methionine:uroporphyrin-III C-methyltransferase | UroporphyrinogenIII + 2 S-Adenosyl-L-methionine → 2 S-Adenosyl-homocysteine + Precorrin 2 + H+ | cytosol_0 | 2.1.1.107 | unknown gene | -
rxn02774_c0: S-Adenosyl-L-methionine:uroporphyrin-III C-methyltransferase | NAD + Precorrin 2 → NADH + Sirohydrochlorin + 2 H+ | cytosol_0 | 1.3.1.76 | unknown gene | -
rxn02056_c0: S-Adenosyl-L-methionine:uroporphyrin-III C-methyltransferase | Fe2+ + Sirohydrochlorin → Siroheme + 2 H+ | cytosol_0 | 4.99.1.4 | unknown gene | -
rxn05029_c0: ATP:cobinamide Cobeta-adenosyltransferase | H+ + Cobinamide + ATP → Triphosphate + Adenosyl cobinamide | cytosol_0 | 2.5.1.17 | unknown gene | -
rxn03536_c0: Adenosyl cobinamide kinase | Adenosyl cobinamide + ATP → Adenosyl cobinamide phosphate + ADP + H+ | cytosol_0 | 2.7.1.156 | unknown gene | -
rxn03537_c0: Adenosyl cobinamide phosphate guanyltransferase | Adenosyl cobinamide phosphate + GTP → H+ + Adenosylcobinamide-GDP + PPi | cytosol_0 | 2.7.7.62 | unknown gene | -
rxn03538_c0: Adenosylcobalamin 5'-phosphate synthase | alpha-Ribazole + Adenosylcobinamide-GDP → Calomide + GMP + H+ | cytosol_0 | 2.7.8.26 | unknown gene | -
rxn02897_c0: Nicotinate nucleotide dimethylbenzimidazole phospho D ribosyltransferase | Nicotinate ribonucleotide + Dimethylbenzimidazole → Niacin + H+ + alpha-Ribazole 5'-phosphate | cytosol_0 | 2.4.2.21 | unknown gene | -
rxn03150_c0: alpha-ribazole 5-phosphate phosphatase | alpha-Ribazole 5'-phosphate + H2O → Phosphate + alpha-Ribazole | cytosol_0 | 3.1.3.73 | unknown gene | -